One subsystem of filtered-Reactions.tbl (DriesClose/Validation-PaRMMoSaHN), a genome-scale metabolic model of an organism or community that the file does not name: 5 reactions and 3 genes.

1. 5,10-methylenetetrahydrofolate:NADP+ oxidoreductase, EC 1.5.1.5
   NADP + 5-10-Methylenetetrahydrofolate <=> NADPH + 5-10-Methenyltetrahydrofolate  (cytosol)
   Genes: MAHDIM_05015
   KEGG R01220; MetaNetX MNXR101749

2. 5,10-Methenyltetrahydrofolate 5-hydrolase(decyclizing), EC 3.5.4.9
   H2O + 5-10-Methenyltetrahydrofolate <=> H+ + 10-Formyltetrahydrofolate  (cytosol)
   Genes: MAHDIM_05015
   KEGG R01655; MetaNetX MNXR101748

3. Formate:tetrahydrofolate ligase (ADP-forming), EC 6.3.4.3
   ATP + Formate + Tetrahydrofolate => Phosphate + ADP + 10-Formyltetrahydrofolate  (cytosol)
   Genes: MAHDIM_05765
   KEGG R00943; MetaNetX MNXR99672

4. 5,10-Methylenetetrahydrofolate:glycine hydroxymethyltransferase, EC 2.1.2.1
   H2O + Glycine + 5-10-Methylenetetrahydrofolate <=> L-Serine + Tetrahydrofolate  (cytosol)
   Genes: MAHDIM_03505
   KEGG R00945; MetaNetX MNXR100142

5. 5,10-methylenetetrahydromethanopterin:glycine hydroxymethyltransferase, EC 2.1.2.1
   L-Serine + H4MPT => H2O + Glycine + 5,10-Methylenetetrahydromethanopterin  (cytosol)
   Genes: MAHDIM_03505 Closed in the default model.

Subsystem: folate transformations I